Fructose and mannose metabolism in Campylobacter lari RM2100
Subsystem of AGORA 1.03 Campylobacter lari RM2100, a genome-scale metabolic model of Campylobacter lari RM2100. It holds 3 reactions and 3 genes.

- D-Fructose 1-phosphate ⇌ Dihydroxyacetone phosphate + D-Glyceraldehyde in the cytosol. D-Fructose 1-Phosphate D-Glyceraldehyde-3-Phosphate-Lyase (EC 4.1.2.13), encoded by g.726.peg.1438.
- D-Mannose 1-phosphate ⇌ D-Mannose 6-phosphate in the cytosol. Phosphomannomutase (EC 5.4.2.8), encoded by g.726.peg.891.
- D-glucose ⇌ D-Fructose in the cytosol. xylose isomerase (EC 5.3.1.5), encoded by g.726.peg.809.